# Microbial metabolism in diverse environments - Thermanaerosceptrum fracticalcis (part 2 of 2)
KEGG pathway tfr01120
Organism: Thermanaerosceptrum fracticalcis (Prokaryotes > Bacteria > Clostridia > Thermanaerosceptrum)
Derived from the reference map by orthology, which does not show that the pathway is active here.

[Further reactions]
- Sulfite <=> Protein-trisulfide. Protein-trisulfide + NAD+ + 3 H2O <=> Protein dithiol + Sulfite + NADH + H+ (R00861, EC 1.8.1.22). Catalysed by dissimilatory sulfite reductase alpha subunit: dsrA (BR63_06750); dissimilatory sulfite reductase beta subunit: dsrB (BR63_06745).
- Protein-trisulfide <=> Hydrogen sulfide. Hydrogen sulfide + Protein dithiol + 2 p-Benzoquinone <=> Protein-trisulfide + 2 Hydroquinone (R13227, EC 1.8.5.10). Catalysed by [DsrC]-trisulfide reductase subunit M: BR63_06730; [DsrC]-trisulfide reductase subunit K: BR63_06725.
- Nitrite <=> Ammonia. Ammonia + 2 H2O + 6 Ferricytochrome c <=> Nitrite + 6 Ferrocytochrome c + 6 H+ (R05712, EC 1.7.2.2). Catalysed by nitrite reductase (cytochrome c-552): BR63_00345; cytochrome c nitrite reductase small subunit: BR63_00340.
- (Z)-But-2-ene-1,2,3-tricarboxylate <=> (2S,3R)-3-Hydroxybutane-1,2,3-tricarboxylate. (2S,3R)-3-Hydroxybutane-1,2,3-tricarboxylate <=> (Z)-But-2-ene-1,2,3-tricarboxylate + H2O (R04425, EC 4.2.1.99). Catalysed by aconitate hydratase A / 2-methylisocitrate dehydratase: BR63_18260.
- Acetylene <=> Ethylene. Acetylene + Reduced ferredoxin + 2 H+ + ATP + H2O <=> Ethylene + Oxidized ferredoxin + ADP + Orthophosphate (R05496, EC 1.18.6.1). Catalysed by nitrogenase molybdenum-iron protein alpha chain: nifD (BR63_01995); nitrogenase iron protein NifH: nifH (BR63_01980); nitrogenase molybdenum-iron protein beta chain: nifK (BR63_02000).
- Glycolate <=> Glyoxylate. Glycolate + NADP+ <=> Glyoxylate + NADPH + H+ (R00465, EC 1.1.1.79). Catalysed by glyoxylate/hydroxypyruvate/2-ketogluconate reductase: BR63_09195.
- Glycolate <=> Glyoxylate. Glycolate + Oxygen <=> Glyoxylate + Hydrogen peroxide (R00475, EC 1.1.3.15). Catalysed by glycolate dehydrogenase FAD-linked subunit: BR63_04200, BR63_08840, BR63_08850, BR63_08960, BR63_10020, BR63_10025, BR63_11815, BR63_17245, BR63_17250; glycolate dehydrogenase iron-sulfur subunit: BR63_04205, BR63_08845, BR63_08965, BR63_10015, BR63_11810, BR63_17255.
- Glycolate <=> Glyoxylate. Glycolate + Acceptor <=> Glyoxylate + Reduced acceptor (R00476, EC 1.1.99.14). Catalysed by glycolate dehydrogenase FAD-linked subunit: BR63_04200, BR63_08840, BR63_08850, BR63_08960, BR63_10020, BR63_10025, BR63_11815, BR63_17245, BR63_17250; glycolate dehydrogenase iron-sulfur subunit: BR63_04205, BR63_08845, BR63_08965, BR63_10015, BR63_11810, BR63_17255.
- Glycolate <=> Glyoxylate. Glycolate + NAD+ <=> Glyoxylate + NADH + H+ (R00717, EC 1.1.1.26). Catalysed by glyoxylate reductase: BR63_18425.
- Succinate <=> Succinyl-CoA. Succinyl-CoA + Acetate <=> Acetyl-CoA + Succinate (R10343, EC 2.8.3.18). Catalysed by succinyl-CoA:acetate CoA-transferase: BR63_06400.
- Pyruvate <=> Phosphoenolpyruvate. ATP + Pyruvate <=> ADP + Phosphoenolpyruvate (R00200, EC 2.7.1.40). Catalysed by pyruvate kinase: pyk (BR63_16210).
- Pyruvate <=> Acetyl-CoA. Pyruvate + CoA + NAD+ <=> Acetyl-CoA + CO2 + NADH + H+ (R00209, EC 1.2.1.104). Catalysed by dihydrolipoyl dehydrogenase: lpdA (BR63_02285), lpdA (BR63_11035), lpdA (BR63_11875), lpdA (BR63_14105), lpdA (BR63_16925); pyruvate dehydrogenase E2 component (dihydrolipoyllysine-residue acetyltransferase): BR63_11880, BR63_14100, BR63_16920.
- Pyruvate + Succinate semialdehyde <=> 2,4-Dihydroxyhept-2-enedioate. Succinate semialdehyde + Pyruvate <=> 2,4-Dihydroxyhept-2-enedioate (R01647, EC 4.1.2.52). Catalysed by 4-hydroxy-2-oxoheptanedioate aldolase: BR63_10030, BR63_11820.
- (S)-3-Hydroxybutanoyl-CoA <=> Acetoacetyl-CoA. (S)-3-Hydroxybutanoyl-CoA + NADP+ <=> Acetoacetyl-CoA + NADPH + H+ (R01976, EC 1.1.1.157). Catalysed by 3-hydroxybutyryl-CoA dehydrogenase: BR63_00575, BR63_10690, BR63_15250, BR63_17750.
- L-Glutamate <=> L-Glutamine. 2 L-Glutamate + NADP+ <=> L-Glutamine + 2-Oxoglutarate + NADPH + H+ (R00114, EC 1.4.1.13). Catalysed by glutamate synthase (NADPH) small chain: gltA.
- L-Glutamate <=> 2-Oxoglutarate. L-Glutamate + NAD+ + H2O <=> 2-Oxoglutarate + Ammonia + NADH + H+ (R00243, EC 1.4.1.2, 1.4.1.3). Catalysed by glutamate dehydrogenase: BR63_07835; glutamate dehydrogenase (NAD(P)+): BR63_18930.
- 2-Oxoglutarate <=> Succinyl-CoA. 2-Oxoglutarate + CoA + NAD+ <=> Succinyl-CoA + CO2 + NADH + H+ (R08549, EC 1.2.1.105). Catalysed by dihydrolipoyl dehydrogenase: lpdA.
- L-Glutamyl-tRNA(Glu) <=> (S)-4-Amino-5-oxopentanoate. L-Glutamyl-tRNA(Glu) + NADPH + H+ <=> (S)-4-Amino-5-oxopentanoate + tRNA(Glu) + NADP+ (R04109, EC 1.2.1.70). Catalysed by glutamyl-tRNA reductase: BR63_05930.
- (S)-4-Amino-5-oxopentanoate <=> 5-Aminolevulinate. 5-Aminolevulinate <=> (S)-4-Amino-5-oxopentanoate (R02272, EC 5.4.3.8). Catalysed by glutamate-1-semialdehyde 2,1-aminomutase: hemL (BR63_05910), BR63_12245.
- 5-Aminolevulinate <=> Porphobilinogen. 2 5-Aminolevulinate <=> Porphobilinogen + 2 H2O (R00036, EC 4.2.1.24). Catalysed by porphobilinogen synthase: hemB (BR63_05915).
- Porphobilinogen <=> Hydroxymethylbilane. 4 Porphobilinogen + H2O <=> Hydroxymethylbilane + 4 Ammonia (R00084, EC 2.5.1.61). Catalysed by hydroxymethylbilane synthase: hemC (BR63_05925).
- Hydroxymethylbilane <=> Uroporphyrinogen III. Hydroxymethylbilane <=> Uroporphyrinogen III + H2O (R03165, EC 4.2.1.75). Catalysed by uroporphyrinogen III methyltransferase / synthase: cobA (BR63_05920).
- Uroporphyrinogen III <=> Precorrin 2. 2 S-Adenosyl-L-methionine + Uroporphyrinogen III <=> 2 S-Adenosyl-L-homocysteine + Precorrin 2 (R03194, EC 2.1.1.107). Catalysed by uroporphyrinogen III methyltransferase / synthase: cobA.
- Isocitrate <=> 2-Oxoglutarate. Isocitrate + NAD+ <=> 2-Oxoglutarate + CO2 + NADH + H+ (R00709, EC 1.1.1.41). Catalysed by isocitrate dehydrogenase (NAD+): BR63_18255.
- 3-Phospho-D-glycerate <=> 3-Phosphonooxypyruvate. 3-Phospho-D-glycerate + NAD+ <=> 3-Phosphonooxypyruvate + NADH + H+ (R01513, EC 1.1.1.95). Catalysed by D-3-phosphoglycerate dehydrogenase / 2-oxoglutarate reductase: BR63_00535, BR63_09155, BR63_13160, BR63_13360, BR63_13555.
- Glycerone phosphate <=> Methylglyoxal. Glycerone phosphate <=> Methylglyoxal + Orthophosphate (R01016, EC 4.2.3.3). Catalysed by methylglyoxal synthase: BR63_00110.
- D-Fructose 6-phosphate <=> D-Fructose 1,6-bisphosphate. Diphosphate + D-Fructose 6-phosphate <=> Orthophosphate + D-Fructose 1,6-bisphosphate (R00764, EC 2.7.1.90). Catalysed by ATP-dependent phosphofructokinase / diphosphate-dependent phosphofructokinase: BR63_11970, BR63_15830.
- D-Ribose 5-phosphate <=> 5-Phospho-alpha-D-ribose 1-diphosphate. ATP + D-Ribose 5-phosphate <=> AMP + 5-Phospho-alpha-D-ribose 1-diphosphate (R01049, EC 2.7.6.1). Catalysed by ribose-phosphate pyrophosphokinase: prs (BR63_14350).
- Glutaconyl-1-CoA <=> Crotonoyl-CoA. Glutaconyl-1-CoA <=> Crotonoyl-CoA + CO2 (R03028, EC 1.3.8.6, 7.2.4.5). Catalysed by carboxybiotin decarboxylase: BR63_01825, BR63_02220, BR63_06355, BR63_17710.
- D-Lysine <=> 6-Amino-2-oxohexanoate. D-Lysine + 2-Oxo acid <=> 6-Amino-2-oxohexanoate + D-Amino acid (R02851, EC 2.6.1.21). Catalysed by D-alanine transaminase: dat (BR63_01410), BR63_09590.
- L-Serine <=> O-Acetyl-L-serine. L-Serine + Acetyl-CoA <=> O-Acetyl-L-serine + CoA (R00586, EC 2.3.1.30). Catalysed by serine O-acetyltransferase: cysE (BR63_14690).
- Hydrogen sulfide + O-Acetyl-L-serine <=> Acetate + L-Cysteine. O-Acetyl-L-serine + Hydrogen sulfide <=> L-Cysteine + Acetate (R00897, EC 2.5.1.47). Catalysed by cysteine synthase: cysK (BR63_00435).
- L-Serine <=> 5,10-Methylenetetrahydromethanopterin. L-Serine + 5,6,7,8-Tetrahydromethanopterin <=> 5,10-Methylenetetrahydromethanopterin + Glycine + H2O (R09099, EC 2.1.2.1). Catalysed by glycine hydroxymethyltransferase: BR63_12495.
- 2-Phospho-D-glycerate <=> 3-Phospho-D-glycerate (R01518, EC 5.4.2.12). Catalysed by 2,3-bisphosphoglycerate-independent phosphoglycerate mutase: BR63_11395.
- alpha-D-Glucose 6-phosphate <=> beta-D-Fructose 6-phosphate (R02740, EC 5.3.1.9). Catalysed by glucose-6-phosphate isomerase: BR63_00815; glucose-6-phosphate isomerase, archaeal: BR63_12800.
- 4-Hydroxybenzoate <=> Phenol. 4-Hydroxybenzoate <=> Phenol + CO2 (R01238, EC 4.1.1.61). Catalysed by flavin prenyltransferase: BR63_07750.
- Formate <=> CO2. Formate + Coenzyme F420 <=> CO2 + Reduced coenzyme F420 (R10797, EC 1.17.98.3). Catalysed by formate dehydrogenase (coenzyme F420) beta subunit: BR63_02785, BR63_09665.
- Formylmethanofuran <=> Formate. Formylmethanofuran + H2O <=> Formate + Methanofuran (R08060, EC 1.2.7.12). Catalysed by formylmethanofuran dehydrogenase subunit E: BR63_10375.
- 2-Formylglutarate <=> (S)-2-(Hydroxymethyl)glutarate. 2-Formylglutarate + NADH + H+ <=> (S)-2-(Hydroxymethyl)glutarate + NAD+ (R07985, EC 1.1.1.291). Catalysed by 2-hydroxymethylglutarate dehydrogenase: BR63_08425.
- Methylamine <=> N-Methyl-L-glutamate. Methylamine + L-Glutamate <=> Ammonia + N-Methyl-L-glutamate (R01586, EC 2.1.1.21). Catalysed by methylamine---glutamate N-methyltransferase subunit C: BR63_14070.
- D-Gluconic acid <=> 6-Phospho-D-gluconate. ATP + D-Gluconic acid <=> ADP + 6-Phospho-D-gluconate (R01737, EC 2.7.1.12). Catalysed by gluconokinase: BR63_08665.
- D-Gluconic acid <=> 2-Keto-D-gluconic acid. D-Gluconic acid + NADP+ <=> 2-Keto-D-gluconic acid + NADPH + H+ (R01739, EC 1.1.1.215). Catalysed by glyoxylate/hydroxypyruvate/2-ketogluconate reductase: BR63_09195.
- 2-Dehydro-3-deoxy-D-gluconate <=> (4S)-4,6-Dihydroxy-2,5-dioxohexanoate. 2-Dehydro-3-deoxy-D-gluconate + NAD+ <=> (4S)-4,6-Dihydroxy-2,5-dioxohexanoate + NADH + H+ (R01542, EC 1.1.1.127). Catalysed by 2-dehydro-3-deoxy-D-gluconate 5-dehydrogenase: kduD (BR63_01835), BR63_10110.
- L-Aspartate 4-semialdehyde <=> (2S,4S)-4-Hydroxy-2,3,4,5-tetrahydrodipicolinate. L-Aspartate 4-semialdehyde + Pyruvate <=> (2S,4S)-4-Hydroxy-2,3,4,5-tetrahydrodipicolinate + H2O (R10147, EC 4.3.3.7). Catalysed by 4-hydroxy-tetrahydrodipicolinate synthase: dapA (BR63_11140).
- 3-Hydroxypimeloyl-CoA <=> 3-Oxopimeloyl-CoA. 3-Hydroxypimeloyl-CoA + NAD+ <=> 3-Oxopimeloyl-CoA + NADH + H+ (R05305, EC 1.1.1.35). Catalysed by 3-hydroxyacyl-CoA dehydrogenase: BR63_00970.
- 3-Oxopimeloyl-CoA <=> Glutaryl-CoA. 3-Oxopimeloyl-CoA + CoA <=> Glutaryl-CoA + Acetyl-CoA (R05586, EC 2.3.1.16). Catalysed by acetyl-CoA acyltransferase: BR63_00975.
- Ammonia <=> L-Glutamine. ATP + L-Glutamate + Ammonia <=> ADP + Orthophosphate + L-Glutamine (R00253, EC 6.3.1.2). Catalysed by glutamine synthetase: glnA (BR63_01170), glnA (BR63_01185), BR63_17620.
- Allantoate <=> (S)-Ureidoglycine. Allantoate + H2O <=> (S)-Ureidoglycine + Ammonia + CO2 (R02423, EC 3.5.3.9). Catalysed by allantoate deiminase: BR63_00165.
- (S)-Allantoin <=> (R)(-)-Allantoin (R03925, EC 5.1.99.3). Catalysed by allantoin racemase: BR63_17185.
- 3'-Phosphoadenylyl sulfate <=> Adenylyl sulfate. 3'-Phosphoadenylyl sulfate + H2O <=> Adenylyl sulfate + Orthophosphate (R00508, EC 3.1.3.7). Catalysed by bifunctional oligoribonuclease and PAP phosphatase NrnA: BR63_04990.
- Hydrogen sulfide <=> Sulfite. Sulfite + 3 NADH + 3 H+ <=> Hydrogen sulfide + 3 NAD+ + 3 H2O (R10146). Catalysed by anaerobic sulfite reductase subunit C: asrC; anaerobic sulfite reductase subunit A: asrA; anaerobic sulfite reductase subunit B: BR63_02795, asrB.
- Nitrogen <=> Ammonia. 16 ATP + Nitrogen + 8 Reduced ferredoxin + 8 H+ + 16 H2O <=> 16 Orthophosphate + 16 ADP + 8 Oxidized ferredoxin + 2 Ammonia + Hydrogen (R05185, EC 1.18.6.1). Catalysed by nitrogenase molybdenum-iron protein alpha chain: nifD; nitrogenase iron protein NifH: nifH; nitrogenase molybdenum-iron protein beta chain: nifK.
- Carbamoyl phosphate <=> Ammonia + CO2. ATP + Ammonia + HCO3- <=> ADP + Carbamoyl phosphate + H2O (R00150, EC 2.7.2.2). Catalysed by carbamate kinase: arcC (BR63_09245).
- D-Glucose 1-phosphate <=> UDP-glucose. UTP + D-Glucose 1-phosphate <=> Diphosphate + UDP-glucose (R00289, EC 2.7.7.9). Catalysed by UTP--glucose-1-phosphate uridylyltransferase: galU (BR63_12795).
- Trithionate <=> HSO3-. Trithionate + HO- + NAD+ + 2 H2O <=> 3 HSO3- + NADH + H+ (R00295, EC 1.8.1.22). Catalysed by dissimilatory sulfite reductase alpha subunit: dsrA; dissimilatory sulfite reductase beta subunit: dsrB.
- O-Phospho-L-serine <=> L-Serine. O-Phospho-L-serine + H2O <=> L-Serine + Orthophosphate (R00582, EC 3.1.3.3). Catalysed by phosphoserine phosphatase: cobC (BR63_04670).
- Ethanol <=> Acetaldehyde. Ethanol + NAD+ <=> Acetaldehyde + NADH + H+ (R00754, EC 1.1.1.1). Catalysed by acetaldehyde dehydrogenase / alcohol dehydrogenase: adhE.
- D-Fructose 1-phosphate <=> Glycerone phosphate. D-Fructose 1-phosphate <=> Glycerone phosphate + D-Glyceraldehyde (R02568, EC 4.1.2.13). Catalysed by fructose-bisphosphate aldolase, class II: BR63_11975, BR63_12620.
- beta-D-Glucose <=> beta-D-Glucose 6-phosphate. ATP + beta-D-Glucose <=> ADP + beta-D-Glucose 6-phosphate (R01600, EC 2.7.1.2). Catalysed by glucokinase: BR63_00805.
- alpha-D-Glucose <=> alpha-D-Glucose 6-phosphate. ATP + alpha-D-Glucose <=> ADP + alpha-D-Glucose 6-phosphate (R01786, EC 2.7.1.2). Catalysed by glucokinase: BR63_00805.
- D-Glucose 1-phosphate <=> alpha-D-Glucose 6-phosphate (R00959, EC 5.4.2.2). Catalysed by phosphoglucomutase: BR63_00820, BR63_12715.
- Butanal <=> Butanoyl-CoA. Butanal + CoA + NAD+ <=> Butanoyl-CoA + NADH + H+ (R01172, EC 1.2.1.10). Catalysed by acetaldehyde dehydrogenase / alcohol dehydrogenase: adhE; acetaldehyde dehydrogenase: BR63_18620.
- Butanoyl-CoA <=> Crotonoyl-CoA. Butanoyl-CoA + FAD <=> FADH2 + Crotonoyl-CoA (R01175, EC 1.3.8.1). Catalysed by butyryl-CoA dehydrogenase: BR63_02260, BR63_08000, BR63_08025, BR63_10710, BR63_10740, BR63_16015, BR63_17730, BR63_17895.
- L-Homoserine <=> O-Phospho-L-homoserine. ATP + L-Homoserine <=> ADP + O-Phospho-L-homoserine (R01771, EC 2.7.1.39). Catalysed by homoserine kinase: BR63_05970.
- O-Phospho-L-homoserine <=> L-Threonine. O-Phospho-L-homoserine + H2O <=> L-Threonine + Orthophosphate (R01466, EC 4.2.3.1). Catalysed by threonine synthase: thrC (BR63_11800), BR63_18745.
- L-Threonine <=> Glycine. L-Threonine <=> Glycine + Acetaldehyde (R00751, EC 4.1.2.48). Catalysed by threonine aldolase: ltaE (BR63_02650).
- L-Homoserine <=> L-Aspartate 4-semialdehyde. L-Homoserine + NAD+ <=> L-Aspartate 4-semialdehyde + NADH + H+ (R01773, EC 1.1.1.3). Catalysed by homoserine dehydrogenase: BR63_05975.
- L-Homoserine <=> L-Aspartate 4-semialdehyde. L-Homoserine + NADP+ <=> L-Aspartate 4-semialdehyde + NADPH + H+ (R01775, EC 1.1.1.3). Catalysed by homoserine dehydrogenase: BR63_05975.
- L-Homoserine <=> O-Succinyl-L-homoserine. Succinyl-CoA + L-Homoserine <=> CoA + O-Succinyl-L-homoserine (R01777, EC 2.3.1.46). Catalysed by homoserine O-succinyltransferase/O-acetyltransferase: metA (BR63_10790).
- N-Succinyl-LL-2,6-diaminoheptanedioate <=> LL-2,6-Diaminoheptanedioate. N-Succinyl-LL-2,6-diaminoheptanedioate + H2O <=> Succinate + LL-2,6-Diaminoheptanedioate (R02734, EC 3.5.1.18). Catalysed by succinyl-diaminopimelate desuccinylase: pepV (BR63_01065).
- LL-2,6-Diaminoheptanedioate <=> meso-2,6-Diaminoheptanedioate (R02735, EC 5.1.1.7). Catalysed by diaminopimelate epimerase: BR63_06625, BR63_07050.
- meso-2,6-Diaminoheptanedioate <=> L-Lysine. meso-2,6-Diaminoheptanedioate <=> L-Lysine + CO2 (R00451, EC 4.1.1.20). Catalysed by diaminopimelate decarboxylase: BR63_12820.
- L-Fuculose 1-phosphate <=> (S)-Lactaldehyde + Glycerone phosphate. L-Fuculose 1-phosphate <=> Glycerone phosphate + (S)-Lactaldehyde (R02262, EC 4.1.2.17). Catalysed by L-fuculose-phosphate aldolase: BR63_06200.
- D-Fructose <=> D-Fructose 1-phosphate. Protein N(pi)-phospho-L-histidine + D-Fructose <=> Protein histidine + D-Fructose 1-phosphate (R03232, EC 2.7.1.202). Catalysed by fructose PTS system EIIA component: BR63_04840; fructose PTS system EIIBC or EIIC component: BR63_04845.
- 2-Carboxy-2,5-dihydro-5-oxofuran-2-acetate <=> 2-Oxo-2,3-dihydrofuran-5-acetate. 2-Carboxy-2,5-dihydro-5-oxofuran-2-acetate <=> 2-Oxo-2,3-dihydrofuran-5-acetate + CO2 (R03470, EC 4.1.1.44). Catalysed by 4-carboxymuconolactone decarboxylase: BR63_14265.
- D-Allose 6-phosphate <=> D-Allulose 6-phosphate (R09030, EC 5.3.1.6). Catalysed by ribose 5-phosphate isomerase B: rpiB.
- 3-Hydroxy-3-(4-methylpent-3-en-1-yl)glutaryl-CoA <=> 7-Methyl-3-oxo-6-octenoyl-CoA. 3-Hydroxy-3-(4-methylpent-3-en-1-yl)glutaryl-CoA <=> 7-Methyl-3-oxo-6-octenoyl-CoA + Acetate (R08090, EC 4.1.3.4). Catalysed by hydroxymethylglutaryl-CoA lyase: BR63_18870.
- 7-Methyl-3-oxo-6-octenoyl-CoA <=> 5-Methylhex-4-enoyl-CoA + Acetyl-CoA. 7-Methyl-3-oxo-6-octenoyl-CoA + CoA <=> 5-Methylhex-4-enoyl-CoA + Acetyl-CoA (R08091, EC 2.3.1.16). Catalysed by acetyl-CoA acyltransferase: BR63_00975.
- 5-Methyl-3-oxo-4-hexenoyl-CoA <=> 3-Methylcrotonyl-CoA. 5-Methyl-3-oxo-4-hexenoyl-CoA + CoA <=> 3-Methylcrotonyl-CoA + Acetyl-CoA (R08095, EC 2.3.1.16). Catalysed by acetyl-CoA acyltransferase: BR63_00975.
- 2,3,4,5-Tetrahydrodipicolinate <=> (2S,4S)-4-Hydroxy-2,3,4,5-tetrahydrodipicolinate. 2,3,4,5-Tetrahydrodipicolinate + NAD+ + H2O <=> (2S,4S)-4-Hydroxy-2,3,4,5-tetrahydrodipicolinate + NADH + H+ (R04198, EC 1.17.1.8). Catalysed by 4-hydroxy-tetrahydrodipicolinate reductase: BR63_04925.
- 2,3,4,5-Tetrahydrodipicolinate <=> (2S,4S)-4-Hydroxy-2,3,4,5-tetrahydrodipicolinate. 2,3,4,5-Tetrahydrodipicolinate + NADP+ + H2O <=> (2S,4S)-4-Hydroxy-2,3,4,5-tetrahydrodipicolinate + NADPH + H+ (R04199, EC 1.17.1.8). Catalysed by 4-hydroxy-tetrahydrodipicolinate reductase: BR63_04925.
- N-Succinyl-LL-2,6-diaminoheptanedioate <=> N-Succinyl-2-L-amino-6-oxoheptanedioate. N-Succinyl-LL-2,6-diaminoheptanedioate + 2-Oxoglutarate <=> N-Succinyl-2-L-amino-6-oxoheptanedioate + L-Glutamate (R04475, EC 2.6.1.17). Catalysed by acetylornithine/N-succinyldiaminopimelate aminotransferase: BR63_15095.
- trans-3-Chloro-2-propene-1-ol <=> trans-3-Chloroallyl aldehyde. trans-3-Chloro-2-propene-1-ol + NAD+ <=> trans-3-Chloroallyl aldehyde + NADH + H+ (R05233, EC 1.1.1.1). Catalysed by acetaldehyde dehydrogenase / alcohol dehydrogenase: adhE.
- cis-3-Chloro-2-propene-1-ol <=> cis-3-Chloroallyl aldehyde. cis-3-Chloro-2-propene-1-ol + NAD+ <=> cis-3-Chloroallyl aldehyde + NADH + H+ (R05234, EC 1.1.1.1). Catalysed by acetaldehyde dehydrogenase / alcohol dehydrogenase: adhE.
- Benzoylacetyl-CoA <=> Benzoyl-CoA. Benzoylacetyl-CoA + CoA <=> Benzoyl-CoA + Acetyl-CoA (R05506, EC 2.3.1.16). Catalysed by acetyl-CoA acyltransferase: BR63_00975.
- Lactoyl-CoA <=> (S)-Lactate. Lactoyl-CoA + Acetate <=> (S)-Lactate + Acetyl-CoA (R05508, EC 2.8.3.1). Catalysed by propionate CoA-transferase: BR63_02835.
- 1-Hydroxymethylnaphthalene <=> 1-Naphthaldehyde. 1-Hydroxymethylnaphthalene + NAD+ <=> 1-Naphthaldehyde + NADH + H+ (R06917, EC 1.1.1.1). Catalysed by acetaldehyde dehydrogenase / alcohol dehydrogenase: adhE.
- (2-Naphthyl)methanol <=> 2-Naphthaldehyde. (2-Naphthyl)methanol + NAD+ <=> 2-Naphthaldehyde + NADH + H+ (R06927, EC 1.1.1.1). Catalysed by acetaldehyde dehydrogenase / alcohol dehydrogenase: adhE.
- 3-Hydroxy-5-oxohexanoate <=> 3-Hydroxy-5-oxohexanoyl-CoA. 3-Hydroxy-5-oxohexanoate + Acetyl-CoA <=> 3-Hydroxy-5-oxohexanoyl-CoA + Acetate (R07832, EC 2.8.3.8). Catalysed by acetate CoA/acetoacetate CoA-transferase alpha subunit: atoD (BR63_08065), BR63_17735; acetate CoA/acetoacetate CoA-transferase beta subunit: BR63_08070, BR63_17740.
- 2,4-Diamino-6-nitrotoluene <=> 2,4-Diamino-6-hydroxylaminotoluene (R08034, EC 1.12.99.6, 1.2.7.1, 1.2.7.4). Catalysed by pyruvate ferredoxin oxidoreductase alpha subunit: porA; pyruvate ferredoxin oxidoreductase beta subunit: BR63_09500; pyruvate ferredoxin oxidoreductase delta subunit: BR63_09510; pyruvate ferredoxin oxidoreductase gamma subunit: BR63_09515; anaerobic carbon-monoxide dehydrogenase iron sulfur subunit: BR63_06570, BR63_09170, BR63_13285; anaerobic carbon-monoxide dehydrogenase catalytic subunit: cooS; hydrogenase large subunit: BR63_10955, BR63_11510; hydrogenase small subunit: BR63_10960, BR63_11505.
- 2,4-Diamino-6-hydroxylaminotoluene <=> 2,4,6-Triaminotoluene (R08035, EC 1.8.1.22). Catalysed by dissimilatory sulfite reductase alpha subunit: dsrA; dissimilatory sulfite reductase beta subunit: dsrB.
- 3,24-Dioxocholest-4-en-26-oyl-CoA <=> 3-Oxochol-4-en-24-oyl-CoA. 3,24-Dioxocholest-4-en-26-oyl-CoA + CoA <=> 3-Oxochol-4-en-24-oyl-CoA + Propanoyl-CoA (R13467, EC 2.3.1.16). Catalysed by acetyl-CoA acyltransferase: BR63_00975.
- 3,22-Dioxochol-4-en-24-oyl-CoA <=> 3-Oxopregnene-20-carboxyl-CoA. 3,22-Dioxochol-4-en-24-oyl-CoA + CoA <=> 3-Oxopregnene-20-carboxyl-CoA + Acetyl-CoA (R13471, EC 2.3.1.16). Catalysed by acetyl-CoA acyltransferase: BR63_00975.
- 3-[(3aS,4S,5R,7aS)-5-Hydroxy-7a-methyl-1-oxooctahydro-1H-inden-4-yl]-3-oxopropanoyl-CoA <=> (3aS,4S,5R,7aS)-5-Hydroxy-7a-methyl-1-oxooctahydro-1H-indene-4-carboxyl-CoA + Acetyl-CoA. 3-[(3aS,4S,5R,7aS)-5-Hydroxy-7a-methyl-1-oxooctahydro-1H-inden-4-yl]-3-oxopropanoyl-CoA + CoA <=> (3aS,4S,5R,7aS)-5-Hydroxy-7a-methyl-1-oxooctahydro-1H-indene-4-carboxyl-CoA + Acetyl-CoA (R13479, EC 2.3.1.16). Catalysed by acetyl-CoA acyltransferase: BR63_00975.
- 9-Carboxy-6-methyl-3,7-dioxononanoyl-CoA <=> 7-Carboxy-4-methyl-5-oxoheptanoyl-CoA. 9-Carboxy-6-methyl-3,7-dioxononanoyl-CoA + CoA <=> 7-Carboxy-4-methyl-5-oxoheptanoyl-CoA + Acetyl-CoA (R13483, EC 2.3.1.16). Catalysed by acetyl-CoA acyltransferase: BR63_00975.

[Modules complete in this genome]
- Pentose phosphate pathway, non-oxidative phase, fructose-6P => ribose-5P (M00007)
- Phosphate acetyltransferase-acetate kinase pathway, acetyl-CoA => acetate (M00579)
- Nitrogen fixation, nitrogen => ammonia (M00175)
